# Metabolic pathways - Rhinopithecus roxellana (golden snub-nosed monkey) (part 5 of 15)
KEGG pathway rro01100
Organism: Rhinopithecus roxellana (golden snub-nosed monkey) (Eukaryotes > Animals > Mammals > Primates)
Derived from the reference map by orthology, which does not show that the pathway is active here.

[C1-unit interconversion, eukaryotes (module M00141, complete in this genome)]
2) 5,10-Methylenetetrahydrofolate <=> 5,10-Methenyltetrahydrofolate. 5,10-Methylenetetrahydrofolate + NADP+ <=> 5,10-Methenyltetrahydrofolate + NADPH (R01220, EC 1.5.1.5). Catalysed by methylenetetrahydrofolate dehydrogenase (NADP+) / methenyltetrahydrofolate cyclohydrolase / formyltetrahydrofolate synthetase: MTHFD1 (104678419). Alternatively: 5,10-Methylenetetrahydrofolate + NAD+ <=> 5,10-Methenyltetrahydrofolate + NADH (R01218, EC 1.5.1.15). Catalysed by methylenetetrahydrofolate dehydrogenase(NAD+) / 5,10-methenyltetrahydrofolate cyclohydrolase: MTHFD2L (104658885), MTHFD2 (104674805).
3) 5,10-Methenyltetrahydrofolate <=> 10-Formyltetrahydrofolate. 5,10-Methenyltetrahydrofolate + H2O <=> 10-Formyltetrahydrofolate + H+ (R01655, EC 3.5.4.9). Catalysed by methylenetetrahydrofolate dehydrogenase (NADP+) / methenyltetrahydrofolate cyclohydrolase / formyltetrahydrofolate synthetase: MTHFD1; methylenetetrahydrofolate dehydrogenase(NAD+) / 5,10-methenyltetrahydrofolate cyclohydrolase: MTHFD2L, MTHFD2.
4) 10-Formyltetrahydrofolate <=> Tetrahydrofolate. Tetrahydrofolate + Formate + ATP <=> ADP + Orthophosphate + 10-Formyltetrahydrofolate (R00943, EC 6.3.4.3). Catalysed by methylenetetrahydrofolate dehydrogenase (NADP+) / methenyltetrahydrofolate cyclohydrolase / formyltetrahydrofolate synthetase: MTHFD1; monofunctional C1-tetrahydrofolate synthase, mitochondrial: MTHFD1L (104678347).

[Catecholamine biosynthesis, tyrosine => dopamine => noradrenaline => adrenaline (module M00042, complete in this genome)]
1) L-Tyrosine <=> 3,4-Dihydroxy-L-phenylalanine. L-Tyrosine + Oxygen <=> 3,4-Dihydroxy-L-phenylalanine + H2O (R00731, EC 1.14.18.1). Catalysed by tyrosinase: TYR (104657434). Alternatively: Tetrahydrobiopterin + L-Tyrosine + Oxygen <=> 3,4-Dihydroxy-L-phenylalanine + Dihydrobiopterin + H2O (R01815, EC 1.14.16.2). Catalysed by tyrosine 3-monooxygenase: TH (104677105).
2) 3,4-Dihydroxy-L-phenylalanine <=> Dopamine. 3,4-Dihydroxy-L-phenylalanine <=> Dopamine + CO2 (R02080, EC 4.1.1.28). Catalysed by aromatic-L-amino-acid/L-tryptophan decarboxylase: DDC (104657651).
3) Dopamine <=> L-Noradrenaline. Dopamine + 2 Ascorbate + Oxygen <=> L-Noradrenaline + 2 Monodehydroascorbate + H2O (R02535, EC 1.14.17.1). Catalysed by dopamine beta-monooxygenase: DBH (104669786).
4) L-Noradrenaline <=> L-Adrenaline. S-Adenosyl-L-methionine + L-Noradrenaline <=> S-Adenosyl-L-homocysteine + L-Adrenaline (R02533, EC 2.1.1.28). Catalysed by phenylethanolamine N-methyltransferase: PNMT (104674852).

[Coenzyme A biosynthesis, pantothenate => CoA (module M00120, complete in this genome)]
1) Pantothenate <=> D-4'-Phosphopantothenate. ATP + Pantothenate <=> ADP + D-4'-Phosphopantothenate (R03018, EC 2.7.1.33). Catalysed by type II pantothenate kinase: PANK3 (104658232), PANK2 (104674591), PANK1 (104675800).
2) D-4'-Phosphopantothenate <=> (R)-4'-Phosphopantothenoyl-L-cysteine. ATP + D-4'-Phosphopantothenate + L-Cysteine <=> AMP + Diphosphate + (R)-4'-Phosphopantothenoyl-L-cysteine (R04230, EC 6.3.2.51). Catalysed by phosphopantothenate---cysteine ligase (ATP): PPCS (104668997).
3) (R)-4'-Phosphopantothenoyl-L-cysteine <=> Pantetheine 4'-phosphate. (R)-4'-Phosphopantothenoyl-L-cysteine <=> Pantetheine 4'-phosphate + CO2 (R03269, EC 4.1.1.36). Catalysed by phosphopantothenoylcysteine decarboxylase: PPCDC (104672163).
4) Pantetheine 4'-phosphate <=> Dephospho-CoA. ATP + Pantetheine 4'-phosphate <=> Diphosphate + Dephospho-CoA (R03035, EC 2.7.7.3). Catalysed by phosphopantetheine adenylyltransferase / dephospho-CoA kinase: COASY (104680238).
5) Dephospho-CoA <=> CoA. ATP + Dephospho-CoA <=> ADP + CoA (R00130, EC 2.7.1.24). Catalysed by phosphopantetheine adenylyltransferase / dephospho-CoA kinase: COASY.

[Sphingosine biosynthesis (module M00099, complete in this genome)]
1) Palmitoyl-CoA <=> 3-Dehydrosphinganine. Palmitoyl-CoA + L-Serine <=> 3-Dehydrosphinganine + CoA + CO2 (R01281, EC 2.3.1.50). Catalysed by serine palmitoyltransferase: SPTLC3 (104655755), SPTLC1 (104670382), SPTLC2 (104677622).
2) 3-Dehydrosphinganine <=> Sphinganine. Sphinganine + NADP+ <=> 3-Dehydrosphinganine + NADPH + H+ (R02978, EC 1.1.1.102). Catalysed by 3-dehydrosphinganine reductase: KDSR (104682247).
3) Sphinganine <=> Dihydroceramide. Acyl-CoA + Sphinganine <=> CoA + Dihydroceramide (R06517, EC 2.3.1.291, 2.3.1.297, 2.3.1.298, 2.3.1.299). Catalysed by sphingoid base N-stearoyltransferase: CERS1 (104680635); sphingoid base N-palmitoyltransferase: CERS6 (104655030), CERS5 (104679692); very-long-chain ceramide synthase: CERS2 (104681063), CERS4 (104682288); very-long-chain ceramide synthase / ultra-long-chain ceramide synthase: CERS3 (104676807).
4) Dihydroceramide <=> N-Acylsphingosine. Dihydroceramide + 2 Ferrocytochrome b5 + Oxygen + 2 H+ <=> N-Acylsphingosine + 2 Ferricytochrome b5 + 2 H2O (R06519, EC 1.14.19.17). Catalysed by sphingolipid 4-desaturase/C4-monooxygenase: DEGS2 (104654459), DEGS1 (104677277).
5) N-Acylsphingosine <=> Sphingosine. N-Acylsphingosine + H2O <=> Fatty acid + Sphingosine (R01494, EC 3.5.1.23). Catalysed by alkaline ceramidase: ACER2 (104664247), ACER1 (104665375); acid ceramidase: ASAH1 (104655223); neutral ceramidase: 104675174.

[N-glycan precursor trimming (module M00073, complete in this genome)]
1) (Glc)3 (GlcNAc)2 (Man)9 (Asn)1 <=> (Glc)2 (GlcNAc)2 (Man)9 (Asn)1. H2O + G00009 <=> beta-D-Glucose + G00171 (R05979, EC 3.2.1.106). Catalysed by mannosyl-oligosaccharide glucosidase: MOGS (104674816).
2) (Glc)2 (GlcNAc)2 (Man)9 (Asn)1 <=> (Glc)1 (GlcNAc)2 (Man)9 (Asn)1. H2O + G00171 <=> D-Glucose + G00010 (R05980, EC 3.2.1.207). Catalysed by mannosyl-oligosaccharide alpha-1,3-glucosidase: GANAB (104679348).
3) (Glc)1 (GlcNAc)2 (Man)9 (Asn)1 <=> (GlcNAc)2 (Man)9 (Asn)1. H2O + G00010 <=> D-Glucose + G00011 (R05981, EC 3.2.1.207). Catalysed by mannosyl-oligosaccharide alpha-1,3-glucosidase: GANAB.
4) (GlcNAc)2 (Man)9 (Asn)1 <=> (GlcNAc)2 (Man)8 (Asn)1. H2O + G00011 <=> D-Mannose + G10694 (R06722, EC 3.2.1.209). Catalysed by endoplasmic reticulum Man9GlcNAc2 1,2-alpha-mannosidase: MAN1B1 (104669636).
5) (GlcNAc)2 (Man)8 (Asn)1 <=> (GlcNAc)2 (Man)5 (Asn)1. G10694 + 3 H2O <=> G00012 + 3 D-Mannose (R12479, EC 3.2.1.113). Catalysed by mannosyl-oligosaccharide alpha-1,2-mannosidase: MAN1C1 (104656091), MAN1A1 (104670284), MAN1A2 (104670672).

[Keratan sulfate degradation (module M00079, complete in this genome)]
1) Keratan sulfate <=> (Gal)2 (GlcNAc)2 (S)3. Reaction R07805. No gene is listed for this step.
2) (Gal)2 (GlcNAc)2 (S)3 <=> (Gal)2 (GlcNAc)2 (S)2. G01945 + H2O <=> G01977 + Sulfate (R07806, EC 3.1.6.4). Catalysed by N-acetylgalactosamine-6-sulfatase: GALNS (104655978), 115895245, 115896020.
3) (Gal)2 (GlcNAc)2 (S)2 <=> (Gal)1 (GlcNAc)2 (S)2. G01977 + H2O <=> G13073 + D-Galactose (R07807, EC 3.2.1.23). Catalysed by beta-galactosidase: GLB1 (104669852).
4) (Gal)1 (GlcNAc)2 (S)2 <=> (Gal)1 (GlcNAc)2 (S)1. G13073 + H2O <=> G13074 + Sulfate (R07808, EC 3.1.6.14). Catalysed by N-acetylglucosamine-6-sulfatase: GNS.
5) (Gal)1 (GlcNAc)2 (S)1 <=> (Gal)1 (GlcNAc)1 (S)1. G13074 + H2O <=> G01391 + N-Acetyl-D-glucosamine (R07809, EC 3.2.1.52). Catalysed by hexosaminidase: HEXB (104662302), HEXA (104663554).
  Alternative to steps 4-5: (Gal)1 (GlcNAc)2 (S)2 <=> (Gal)1 (GlcNAc)1 (S)1. G13073 + H2O <=> G01391 + N-Acetyl-D-glucosamine 6-sulfate (R07810, EC 3.2.1.52). Catalysed by hexosaminidase: HEXB, HEXA.

[Molybdenum cofactor biosynthesis, GTP => molybdenum cofactor (module M00880, complete in this genome)]
1) GTP <=> (8S)-3',8-Cyclo-7,8-dihydroguanosine 5'-triphosphate. GTP + S-Adenosyl-L-methionine + Reduced acceptor <=> (8S)-3',8-Cyclo-7,8-dihydroguanosine 5'-triphosphate + 5'-Deoxyadenosine + L-Methionine + Acceptor (R09394, EC 4.1.99.22). Catalysed by GTP 3',8-cyclase / cyclic pyranopterin monophosphate synthase: MOCS1 (104682911).
2) (8S)-3',8-Cyclo-7,8-dihydroguanosine 5'-triphosphate <=> Precursor Z. (8S)-3',8-Cyclo-7,8-dihydroguanosine 5'-triphosphate + H2O <=> Precursor Z + Diphosphate (R11372, EC 4.6.1.17). Catalysed by GTP 3',8-cyclase / cyclic pyranopterin monophosphate synthase: MOCS1.
3) Precursor Z <=> Molybdopterin. Precursor Z + 2 Thiocarboxy-[sulfur-carrier protein] <=> Molybdopterin + 2 Sulfur-carrier protein (R09395, EC 2.8.1.12). Catalysed by molybdopterin synthase catalytic subunit: MOCS2 (104672476).
4) Molybdopterin <=> Adenylated molybdopterin. ATP + Molybdopterin <=> Diphosphate + Adenylated molybdopterin (R09726, EC 2.7.7.75). Catalysed by gephyrin: GPHN (104665085).
5) Adenylated molybdopterin <=> Molybdoenzyme molybdenum cofactor. Adenylated molybdopterin + Molybdate <=> Molybdoenzyme molybdenum cofactor + AMP + H2O (R09735, EC 2.10.1.1). Catalysed by gephyrin: GPHN.

[Guanine ribonucleotide degradation, GMP => Urate (module M00959, complete in this genome)]
1) GMP <=> Guanosine. GMP + H2O <=> Guanosine + Orthophosphate (R01227, EC 3.1.3.5). Catalysed by 5'-nucleotidase: NT5C1A, NT5C2, NT5DC4, NT5C1B, NT5C; 5'-nucleotidase: NT5E.
2) Guanosine <=> Guanine. Guanosine + Orthophosphate <=> Guanine + alpha-D-Ribose 1-phosphate (R02147, EC 2.4.2.1). Catalysed by purine-nucleoside phosphorylase: PNP; purine-nucleoside/S-methyl-5'-thioadenosine phosphorylase / adenosine deaminase: LACC1.
3) Guanine <=> Xanthine. Guanine + H2O <=> Xanthine + Ammonia (R01676, EC 3.5.4.3). Catalysed by guanine deaminase: GDA (104672131).
4) Xanthine <=> Urate. Reaction R02103 (XDH), as in step 7 of module M00958. Alternatively: Reaction R02107 (XDH), as in step 7 of module M00958.

[C21-Steroid hormone biosynthesis, progesterone => corticosterone/aldosterone (module M00108, complete in this genome)]
1) Progesterone <=> 11-Deoxycorticosterone. Progesterone + [Reduced NADPH---hemoprotein reductase] + Oxygen <=> 11-Deoxycorticosterone + [Oxidized NADPH---hemoprotein reductase] + H2O (R02213, EC 1.14.14.16). Catalysed by steroid 21-monooxygenase: 104674109.
2) 11-Deoxycorticosterone <=> Corticosterone. 11-Deoxycorticosterone + 2 Reduced ferredoxin + Oxygen + 2 H+ <=> Corticosterone + 2 Oxidized ferredoxin + H2O (R03851, EC 1.14.15.4). Catalysed by steroid 11beta-monooxygenase: 104679773; steroid 11beta-monooxygenase / corticosterone 18-monooxygenase: 104679775.
3) Corticosterone <=> 18-Hydroxycorticosterone. Corticosterone + 2 Reduced adrenal ferredoxin + Oxygen + 2 H+ <=> 18-Hydroxycorticosterone + 2 Oxidized adrenal ferredoxin + H2O (R03262, EC 1.14.15.4, 1.14.15.5). Catalysed by steroid 11beta-monooxygenase / corticosterone 18-monooxygenase: 104679775.
4) 18-Hydroxycorticosterone <=> Aldosterone. 18-Hydroxycorticosterone + Reduced adrenal ferredoxin + Oxygen <=> Aldosterone + Oxidized adrenal ferredoxin + 2 H2O (R03263, EC 1.14.15.4, 1.14.15.5). Catalysed by steroid 11beta-monooxygenase / corticosterone 18-monooxygenase: 104679775.

[Thyroid hormone biosynthesis, tyrosine => triiodothyronine/thyroxine (module M00043, complete in this genome)]
1) L-Tyrosine <=> 3-Iodo-L-tyrosine. Hydroiodic acid + 3-Iodo-L-tyrosine <=> Iodine + L-Tyrosine (R03539, EC 1.11.1.8). Catalysed by thyroid peroxidase: TPO (104680243).
2) 3-Iodo-L-tyrosine <=> 3,5-Diiodo-L-tyrosine. Hydroiodic acid + 3,5-Diiodo-L-tyrosine <=> 3-Iodo-L-tyrosine + Iodine (R03973, EC 1.11.1.8). Catalysed by thyroid peroxidase: TPO.
3) 3,5-Diiodo-L-tyrosine <=> Triiodothyronine. 3-Iodo-L-tyrosine + 3,5-Diiodo-L-tyrosine + Hydrogen peroxide <=> Triiodothyronine + Dehydroalanine + 2 H2O (R03953, EC 1.11.1.8). Catalysed by thyroid peroxidase: TPO.
4) From the product of step 2: 3,5-Diiodo-L-tyrosine <=> Thyroxine. 2 3,5-Diiodo-L-tyrosine + Hydrogen peroxide <=> Thyroxine + Dehydroalanine + 2 H2O (R03208, EC 1.11.1.8). Catalysed by thyroid peroxidase: TPO.

[Methionine degradation (module M00035, complete in this genome)]
1) L-Methionine <=> S-Adenosyl-L-methionine. Reaction R00177 (MAT1A, MAT2B, MAT2A), as in step 1 of module M00034.
2) S-Adenosyl-L-methionine <=> S-Adenosyl-L-homocysteine. S-Adenosyl-L-methionine + DNA cytosine <=> S-Adenosyl-L-homocysteine + 5-Methylcytosine in DNA (R04858, EC 2.1.1.37). Catalysed by DNA (cytosine-5)-methyltransferase 1: DNMT1 (104670489); DNA (cytosine-5)-methyltransferase 3: DNMT3A (104677880).
3) S-Adenosyl-L-homocysteine <=> L-Homocysteine. S-Adenosyl-L-homocysteine + H2O <=> Adenosine + L-Homocysteine (R00192, EC 3.13.2.1). Catalysed by adenosylhomocysteinase: 104654316, 104657481, 104657885, AHCYL2 (104674448), AHCYL1 (104680326), AHCY (104680505).
4) L-Serine + L-Homocysteine <=> L-Cystathionine. L-Serine + L-Homocysteine <=> L-Cystathionine + H2O (R01290, EC 4.2.1.22). Catalysed by cystathionine beta-synthase: CBS (104677999).

[Adenine ribonucleotide biosynthesis, IMP => ADP,ATP (module M00049, complete in this genome)]
1) IMP <=> N6-(1,2-Dicarboxyethyl)-AMP. GTP + IMP + L-Aspartate <=> GDP + Orthophosphate + N6-(1,2-Dicarboxyethyl)-AMP (R01135, EC 6.3.4.4). Catalysed by adenylosuccinate synthase: ADSS2 (104654191), ADSS1 (104673059).
2) N6-(1,2-Dicarboxyethyl)-AMP <=> AMP. N6-(1,2-Dicarboxyethyl)-AMP <=> Fumarate + AMP (R01083, EC 4.3.2.2). Catalysed by adenylosuccinate lyase: ADSL.
3) AMP => ADP. ATP + AMP <=> 2 ADP (R00127, EC 2.7.4.3). Catalysed by adenylate kinase: AK7 (104654477), AK2 (104654949), 104665472, AK1 (104665872), AK4 (104668077), AK5 (104668292), AK8 (104669744); adenylate kinase: AK6 (104675634); adenylate/nucleoside-diphosphate kinase: AK9. Alternatively: Nucleoside triphosphate + AMP <=> NDP + ADP (R00333, EC 2.7.4.10). Catalysed by nucleoside-triphosphate--adenylate kinase: AK3 (104682433).
4) ADP <=> ATP. ATP + NDP <=> ADP + Nucleoside triphosphate (R00331, EC 2.7.4.6). Catalysed by nucleoside-diphosphate kinase: NME7, NME6, NME4, 104680295, 104680296, 104680789, NME3, 115896340; adenylate/nucleoside-diphosphate kinase: AK9.

[Inositol phosphate metabolism, PI=> PIP2 => Ins(1,4,5)P3 => Ins(1,3,4,5)P4 (module M00130, complete in this genome)]
1) 1-Phosphatidyl-D-myo-inositol <=> 1-Phosphatidyl-1D-myo-inositol 4-phosphate. ATP + 1-Phosphatidyl-D-myo-inositol <=> ADP + 1-Phosphatidyl-1D-myo-inositol 4-phosphate (R03361, EC 2.7.1.67). Catalysed by phosphatidylinositol 4-kinase A: PI4KA (104676908); phosphatidylinositol 4-kinase type 2: PI4K2B (104662082), PI4K2A (104682837); phosphatidylinositol 4-kinase B: PI4KB (104681046).
2) 1-Phosphatidyl-1D-myo-inositol 4-phosphate <=> 1-Phosphatidyl-D-myo-inositol 4,5-bisphosphate. ATP + 1-Phosphatidyl-1D-myo-inositol 4-phosphate <=> ADP + 1-Phosphatidyl-D-myo-inositol 4,5-bisphosphate (R03469, EC 2.7.1.68). Catalysed by 1-phosphatidylinositol-4-phosphate 5-kinase: PIP5K1B (104662064), PIP5K1C (104665440), PIP5K1A (104681048); phosphatidylinositol-4-phosphate 5-kinase-like protein 1: PIP5KL1 (104665869).
3) 1-Phosphatidyl-D-myo-inositol 4,5-bisphosphate <=> D-myo-Inositol 1,4,5-trisphosphate. 1-Phosphatidyl-D-myo-inositol 4,5-bisphosphate + H2O <=> D-myo-Inositol 1,4,5-trisphosphate + 1,2-Diacyl-sn-glycerol (R03435, EC 3.1.4.11). Catalysed by phosphatidylinositol phospholipase C, gamma-1: PLCG1 (104672220); phosphatidylinositol phospholipase C, delta: PLCD3 (104654736), PLCD1 (104657452), PLCD4 (104660025); phosphatidylinositol phospholipase C, beta: PLCB4 (104655777), PLCB2 (104659669), PLCB1 (104668296), PLCB3 (104673127); phosphatidylinositol phospholipase C, gamma-2: PLCG2 (104671624); phosphatidylinositol phospholipase C, epsilon: PLCE1 (104666130); phosphatidylinositol phospholipase C, zeta: PLCZ1 (104655304); phosphatidylinositol phospholipase C, eta: PLCH2 (104653565), PLCH1 (104676457).
4) D-myo-Inositol 1,4,5-trisphosphate <=> 1D-myo-Inositol 1,3,4,5-tetrakisphosphate. ATP + D-myo-Inositol 1,4,5-trisphosphate <=> ADP + 1D-myo-Inositol 1,3,4,5-tetrakisphosphate (R03433, EC 2.7.1.127). Catalysed by 1D-myo-inositol-triphosphate 3-kinase: ITPKA (104666916), ITPKC (104676106), ITPKB (104677032).

[Inositol phosphate metabolism, Ins(1,3,4,5)P4 => Ins(1,3,4)P3 => myo-inositol (module M00131, complete in this genome)]
1) 1D-myo-Inositol 1,3,4,5-tetrakisphosphate <=> 1D-myo-Inositol 1,3,4-trisphosphate. 1D-myo-Inositol 1,3,4,5-tetrakisphosphate + H2O <=> 1D-myo-Inositol 1,3,4-trisphosphate + Orthophosphate (R03430, EC 3.1.3.56). Catalysed by inositol polyphosphate 5-phosphatase INPP5A: INPP5A (104677635); inositol polyphosphate 5-phosphatase INPP5J/K: INPP5J (104660350), INPP5K (104670313).
2) 1D-myo-Inositol 1,3,4-trisphosphate <=> D-myo-Inositol 3,4-bisphosphate. 1D-myo-Inositol 1,3,4-trisphosphate + H2O <=> D-myo-Inositol 3,4-bisphosphate + Orthophosphate (R03427, EC 3.1.3.57). Catalysed by inositol polyphosphate 1-phosphatase: INPP1 (104675276).
3) D-myo-Inositol 3,4-bisphosphate <=> 1D-myo-Inositol 3-phosphate. D-myo-Inositol 3,4-bisphosphate + H2O <=> 1D-myo-Inositol 3-phosphate + Orthophosphate (R04372, EC 3.1.3.66). Catalysed by inositol polyphosphate-4-phosphatase: INPP4A (104661477), INPP4B (104670159).
4) 1D-myo-Inositol 3-phosphate <=> myo-Inositol. 1D-myo-Inositol 3-phosphate + H2O <=> myo-Inositol + Orthophosphate (R01187, EC 3.1.3.25). Catalysed by myo-inositol-1(or 4)-monophosphatase: IMPA2 (104670258), IMPA1 (104674210).

[Glycosaminoglycan biosynthesis, linkage tetrasaccharide (module M00057, complete in this genome)]
1) [Protein]-L-serine <=> (Xyl)1 (Ser)1. UDP-D-xylose + [Protein]-L-serine <=> UDP + G00154 (R05925, EC 2.4.2.26). Catalysed by protein xylosyltransferase: XYLT1 (104667853), XYLT2 (104680299).
2) (Xyl)1 (Ser)1 <=> (Gal)1 (Xyl)1 (Ser)1. UDP-D-galactose + G00154 <=> UDP + G00155 (R05926, EC 2.4.1.133). Catalysed by xylosylprotein 4-beta-galactosyltransferase: B4GALT7 (104680468).
3) (Gal)1 (Xyl)1 (Ser)1 <=> (Gal)2 (Xyl)1 (Ser)1. UDP-D-galactose + G00155 <=> UDP + G00156 (R05927, EC 2.4.1.134). Catalysed by galactosylxylosylprotein 3-beta-galactosyltransferase: B3GALT6 (104673226).
4) (Gal)2 (Xyl)1 (Ser)1 <=> (Gal)2 (GlcA)1 (Xyl)1 (Ser)1. UDP-D-glucuronate + G00156 <=> UDP + G00157 (R05928, EC 2.4.1.135). Catalysed by galactosylgalactosylxylosylprotein 3-beta-glucuronosyltransferase 3: B3GAT3 (104679349).

[Histidine degradation, histidine => N-formiminoglutamate => glutamate (module M00045, complete in this genome)]
1) L-Histidine <=> Urocanate. L-Histidine <=> Urocanate + Ammonia (R01168, EC 4.3.1.3). Catalysed by histidine ammonia-lyase: HAL (104678573).
2) Urocanate <=> 4-Imidazolone-5-propanoate. 4-Imidazolone-5-propanoate <=> Urocanate + H2O (R02914, EC 4.2.1.49). Catalysed by urocanate hydratase: UROC1 (104675912).
3) 4-Imidazolone-5-propanoate <=> N-Formimino-L-glutamate. 4-Imidazolone-5-propanoate + H2O <=> N-Formimino-L-glutamate (R02288, EC 3.5.2.7). Catalysed by imidazolonepropionase: AMDHD1 (104678574).
4) N-Formimino-L-glutamate <=> N-Formyl-L-glutamate. Reaction R02286. No gene is listed for this step.
5) N-Formyl-L-glutamate <=> L-Glutamate. Reaction R00525. No gene is listed for this step.
  Alternative to steps 4-5: N-Formimino-L-glutamate <=> L-Glutamate. 5-Formiminotetrahydrofolate + L-Glutamate <=> Tetrahydrofolate + N-Formimino-L-glutamate (R02287, EC 2.1.2.5). Catalysed by glutamate formiminotransferase / formiminotetrahydrofolate cyclodeaminase: FTCD (104667617).

[Glycine cleavage system (module M00621, complete in this genome)]
1) Glycine + Lipoylprotein <=> [Protein]-S8-aminomethyldihydrolipoyllysine + CO2 (R03425, EC 1.4.4.2). Catalysed by glycine cleavage system P protein (glycine dehydrogenase): 104657668.
2) [Protein]-S8-aminomethyldihydrolipoyllysine + Tetrahydrofolate <=> Dihydrolipoylprotein + 5,10-Methylenetetrahydrofolate + Ammonia (R04125, EC 2.1.2.10). Catalysed by glycine cleavage system T protein (aminomethyltransferase): AMT (104667355).
3) Dihydrolipoylprotein <=> Lipoylprotein. Dihydrolipoylprotein + NAD+ <=> Lipoylprotein + NADH + H+ (R03815, EC 1.8.1.4). Catalysed by dihydrolipoyl dehydrogenase: DLD.
4) From the substrate of step 2: Glycine + Tetrahydrofolate <=> Ammonia + 5,10-Methylenetetrahydrofolate. Glycine + Tetrahydrofolate + NAD+ <=> 5,10-Methylenetetrahydrofolate + Ammonia + CO2 + NADH + H+ (R01221, EC 1.4.1.27). Catalysed by glycine cleavage system P protein (glycine dehydrogenase): 104657668; dihydrolipoyl dehydrogenase: DLD; glycine cleavage system T protein (aminomethyltransferase): AMT; glycine cleavage system H protein: GCSH (104671642), 104675921, 104678448.

[Galactose degradation, Leloir pathway, galactose => alpha-D-glucose-1P (module M00632, complete in this genome)]
1) D-Galactose <=> alpha-D-Galactose (R10619, EC 5.1.3.3). Catalysed by aldose 1-epimerase: GALM (104663016).
2) alpha-D-Galactose <=> alpha-D-Galactose 1-phosphate. ATP + alpha-D-Galactose <=> ADP + alpha-D-Galactose 1-phosphate (R01092, EC 2.7.1.6). Catalysed by galactokinase: GALK1 (104681298).
3) alpha-D-Galactose 1-phosphate + UDP-glucose <=> UDP-alpha-D-galactose + D-Glucose 1-phosphate. UDP-glucose + alpha-D-Galactose 1-phosphate <=> D-Glucose 1-phosphate + UDP-alpha-D-galactose (R00955, EC 2.7.7.12). Catalysed by UDPglucose--hexose-1-phosphate uridylyltransferase: GALT (104680013).
4) UDP-alpha-D-galactose <=> UDP-glucose. UDP-glucose <=> UDP-alpha-D-galactose (R00291, EC 5.1.3.2). Catalysed by UDP-glucose 4-epimerase: GALE (104656123).

[Sulfoglycolipids biosynthesis, ceramide/1-alkyl-2-acylglycerol => sulfatide/seminolipid (module M00067, complete in this genome)]
1) N-Acylsphingosine <=> Galactosylceramide. UDP-alpha-D-galactose + N-Acylsphingosine <=> UDP + Galactosylceramide (R01500, EC 2.4.1.47). Catalysed by ceramide galactosyltransferase: UGT8 (104675972).
2) Galactosylceramide <=> Sulfatide. 3'-Phosphoadenylyl sulfate + Galactosylceramide <=> Adenosine 3',5'-bisphosphate + Sulfatide (R04017, EC 2.8.2.11). Catalysed by galactosylceramide sulfotransferase: GAL3ST1 (104668179).
3) New starting compound: 1-Alkyl-2-acylglycerol <=> Galactosyl-1-alkyl-2-acylglycerol. 1-Alkyl-2-acylglycerol + UDP-alpha-D-galactose <=> Galactosyl-1-alkyl-2-acylglycerol + UDP (R10804, EC 2.4.1.47). Catalysed by ceramide galactosyltransferase: UGT8.
4) Galactosyl-1-alkyl-2-acylglycerol <=> Seminolipid. 3'-Phosphoadenylyl sulfate + Galactosyl-1-alkyl-2-acylglycerol <=> Adenosine 3',5'-bisphosphate + Seminolipid (R10805, EC 2.8.2.11). Catalysed by galactosylceramide sulfotransferase: GAL3ST1.

[Dermatan sulfate degradation (module M00076, complete in this genome)]
1) Dermatan sulfate <=> (GalNAc)2 (GlcA)1 (LIdoA)1 (S)3. Reaction R07820. No gene is listed for this step.
2) (GalNAc)2 (GlcA)1 (LIdoA)1 (S)3 <=> (GalNAc)2 (GlcA)1 (LIdoA)1 (S)2. G13041 + H2O <=> G13042 + Sulfate (R07821, EC 3.1.6.13). Catalysed by iduronate 2-sulfatase: IDS.
3) (GalNAc)2 (GlcA)1 (LIdoA)1 (S)2 <=> (GalNAc)2 (GlcA)1 (S)2. G13042 + H2O <=> G12336 + L-Iduronic acid (R07822, EC 3.2.1.76). Catalysed by L-iduronidase: IDUA.
4) (GalNAc)2 (GlcA)1 (S)2 <=> (GalNAc)2 (GlcA)1 (S)1. G12336 + H2O <=> G13043 + Sulfate (R07823, EC 3.1.6.12). Catalysed by arylsulfatase B: ARSB (104662974).
5) (GalNAc)2 (GlcA)1 (S)1 <=> DWA-2. G13043 + H2O <=> DWA-2 + N-Acetylgalactosamine (R07824, EC 3.2.1.35). Catalysed by hyaluronoglucosaminidase: HYAL4 (104666011), SPAM1 (104666012), 104666017, HYAL2 (104666991), HYAL1 (104667013), HYAL3 (104667040).

[Fatty acid biosynthesis, initiation (module M00082, complete in this genome)]
1) Acetyl-CoA <=> Malonyl-CoA. ATP + Acetyl-CoA + HCO3- <=> ADP + Orthophosphate + Malonyl-CoA (R00742, EC 6.4.1.2). Catalysed by acetyl-CoA carboxylase / biotin carboxylase 2: ACACB (104660172); acetyl-CoA carboxylase / biotin carboxylase 1: ACACA (104672993).
2) Malonyl-CoA <=> Malonyl-[acyl-carrier protein]. Malonyl-CoA + Acyl-carrier protein <=> CoA + Malonyl-[acyl-carrier protein] (R01626, EC 2.3.1.39, 2.3.1.85). Catalysed by [acyl-carrier-protein] S-malonyltransferase: MCAT (104668387); fatty acid synthase, animal type: FASN.
3) From the substrate of step 1: Acetyl-CoA <=> Acetyl-[acyl-carrier protein]. Acetyl-CoA + Acyl-carrier protein <=> CoA + Acetyl-[acyl-carrier protein] (R01624, EC 2.3.1.85). Catalysed by fatty acid synthase, animal type: FASN.
4) Acetyl-[acyl-carrier protein] + Malonyl-[acyl-carrier protein] <=> Acetoacetyl-[acp]. Reaction R04355 (FASN, OXSM), as in step 1 of module M00083.

[Triacylglycerol biosynthesis (module M00089, complete in this genome)]
1) sn-Glycerol 3-phosphate <=> 1-Acyl-sn-glycerol 3-phosphate. sn-Glycerol 3-phosphate + Acyl-CoA <=> 1-Acyl-sn-glycerol 3-phosphate + CoA (R00851, EC 2.3.1.15). Catalysed by glycerol-3-phosphate O-acyltransferase 1/2: GPAT2 (104661448), GPAM (104664429); glycerol-3-phosphate O-acyltransferase 3/4: GPAT3 (104658839), GPAT4 (104668972).
2) 1-Acyl-sn-glycerol 3-phosphate <=> Phosphatidate. Phosphatidate + CoA <=> 1-Acyl-sn-glycerol 3-phosphate + Acyl-CoA (R02241, EC 2.3.1.51). Catalysed by lysophosphatidate acyltransferase: AGPAT2 (104669666), AGPAT1 (104673989); lysocardiolipin and lysophospholipid acyltransferase: LCLAT1 (104678981); lysophospholipid acyltransferase 1/2: MBOAT1 (104654805), MBOAT2 (104675216); lysophosphatidic acid acyltransferase / lysophosphatidylinositol acyltransferase: AGPAT3 (104665960), AGPAT4 (104669998); lysophosphatidiate acyltransferase: AGPAT5 (104676534).
3) Phosphatidate <=> 1,2-Diacyl-sn-glycerol. Phosphatidate + H2O <=> 1,2-Diacyl-sn-glycerol + Orthophosphate (R02239, EC 3.1.3.4). Catalysed by phospholipid phosphatase: PLPP3 (104664269), 104673869, PLPP1 (104680488), PLPP2 (115899223); phosphatidate phosphatase LPIN: LPIN2 (104654119), LPIN3 (104674688), LPIN1 (104678388).
4) 1,2-Diacyl-sn-glycerol <=> Triacylglycerol. Triacylglycerol + CoA <=> 1,2-Diacyl-sn-glycerol + Acyl-CoA (R02251, EC 2.3.1.20). Catalysed by diacylglycerol O-acyltransferase 1: DGAT1 (104671680); diacylglycerol O-acyltransferase 2: DGAT2 (104665097); 2-acylglycerol O-acyltransferase 3: MOGAT3 (104681186).

[UDP-GlcNAc biosynthesis, eukaryotes, Fru-6P => UDP-GlcNAc (module M00892, complete in this genome)]
1) D-Fructose 6-phosphate <=> D-Glucosamine 6-phosphate. L-Glutamine + D-Fructose 6-phosphate <=> L-Glutamate + D-Glucosamine 6-phosphate (R00768, EC 2.6.1.16). Catalysed by glutamine---fructose-6-phosphate transaminase (isomerizing): GFPT1 (104665730), GFPT2 (104671528).
2) D-Glucosamine 6-phosphate <=> N-Acetyl-D-glucosamine 6-phosphate. Acetyl-CoA + D-Glucosamine 6-phosphate <=> CoA + N-Acetyl-D-glucosamine 6-phosphate (R02058, EC 2.3.1.4). Catalysed by glucosamine-phosphate N-acetyltransferase: GNPNAT1 (104669163).
3) N-Acetyl-D-glucosamine 6-phosphate <=> N-Acetyl-alpha-D-glucosamine 1-phosphate (R08193, EC 5.4.2.3). Catalysed by phosphoacetylglucosamine mutase: PGM3 (104658300).
4) N-Acetyl-alpha-D-glucosamine 1-phosphate <=> UDP-N-acetyl-alpha-D-glucosamine. UTP + N-Acetyl-alpha-D-glucosamine 1-phosphate <=> Diphosphate + UDP-N-acetyl-alpha-D-glucosamine (R00416, EC 2.7.7.23). Catalysed by UDP-N-acetylglucosamine/UDP-N-acetylgalactosamine diphosphorylase: UAP1 (104656790), UAP1L1 (104669772).

[Proline metabolism (module M00972, complete in this genome)]
1) L-Ornithine <=> L-Glutamate 5-semialdehyde. L-Ornithine + 2-Oxoglutarate <=> L-Glutamate 5-semialdehyde + L-Glutamate (R00667, EC 2.6.1.13). Catalysed by ornithine--oxo-acid transaminase: OAT (104657653).
2) L-Glutamate 5-semialdehyde <=> (S)-1-Pyrroline-5-carboxylate. L-Glutamate 5-semialdehyde <=> (S)-1-Pyrroline-5-carboxylate + H2O (R03314). Non-enzymatic.
3) (S)-1-Pyrroline-5-carboxylate <=> L-Proline. L-Proline + NAD+ <=> (S)-1-Pyrroline-5-carboxylate + NADH + H+ (R01248, EC 1.5.1.2). Catalysed by pyrroline-5-carboxylate reductase: PYCR1 (104654974), PYCR2 (104677113), PYCR3 (115891974). Alternatively: L-Proline + NADP+ <=> (S)-1-Pyrroline-5-carboxylate + NADPH + H+ (R01251, EC 1.5.1.2). Catalysed by pyrroline-5-carboxylate reductase: PYCR1, PYCR2, PYCR3.
4) L-Proline <=> (S)-1-Pyrroline-5-carboxylate. L-Proline + Quinone <=> (S)-1-Pyrroline-5-carboxylate + Hydroquinone (R01253, EC 1.5.5.2). Catalysed by proline dehydrogenase: PRODH (104677180).

[GPI-anchor remodeling (module M00983, complete in this genome)]
1) C22970 <=> C22971. C22970 + H2O <=> C22971 + Hexadecanoic acid (R13398, EC 3.-.-.-). Catalysed by GPI inositol-deacylase: PGAP1 (104676740).
2) C22971 <=> C22963. C22971 + H2O <=> C22963 + Ethanolamine phosphate (R13399, EC 3.1.-.-). Catalysed by ethanolamine phosphate phosphodiesterase: MPPE1 (104670248).
3) C22963 <=> C22964. C22963 + H2O <=> C22964 + Unsaturated fatty acid (R13394, EC 3.1.1.-). Catalysed by post-GPI attachment to proteins factor 3: PGAP3 (104674847).
4) C22964 <=> C22965. C22964 + Stearoyl-CoA <=> C22965 + CoA (R13396, EC 2.3.1.-). Catalysed by post-GPI attachment to proteins factor 2: PGAP2 (104659477).

[Serine biosynthesis, glycerate-3P => serine (module M00020, complete in this genome)]
1) 3-Phospho-D-glycerate <=> 3-Phosphonooxypyruvate. 3-Phospho-D-glycerate + NAD+ <=> 3-Phosphonooxypyruvate + NADH + H+ (R01513, EC 1.1.1.95). Catalysed by D-3-phosphoglycerate dehydrogenase / 2-oxoglutarate reductase: PHGDH (104654616).
2) 3-Phosphonooxypyruvate <=> O-Phospho-L-serine. O-Phospho-L-serine + 2-Oxoglutarate <=> 3-Phosphonooxypyruvate + L-Glutamate (R04173, EC 2.6.1.52). Catalysed by phosphoserine aminotransferase: PSAT1 (104663310).
3) O-Phospho-L-serine <=> L-Serine. O-Phospho-L-serine + H2O <=> L-Serine + Orthophosphate (R00582, EC 3.1.3.3). Catalysed by phosphoserine phosphatase: PSPH (104675877).

[GABA (gamma-Aminobutyrate) shunt (module M00027, complete in this genome)]
1) L-Glutamate <=> 4-Aminobutanoate. L-Glutamate <=> 4-Aminobutanoate + CO2 (R00261, EC 4.1.1.15). Catalysed by glutamate decarboxylase: GAD1 (104673531), GAD2 (104679638).
2) 4-Aminobutanoate <=> Succinate semialdehyde. 4-Aminobutanoate + 2-Oxoglutarate <=> Succinate semialdehyde + L-Glutamate (R01648, EC 2.6.1.19). Catalysed by 4-aminobutyrate aminotransferase / (S)-3-amino-2-methylpropionate transaminase: ABAT (104678385).
3) Succinate semialdehyde <=> Succinate. Succinate semialdehyde + NAD+ + H2O <=> Succinate + NADH + H+ (R00713, EC 1.2.1.24). Catalysed by succinate-semialdehyde dehydrogenase: ALDH5A1 (104663880).
